. (ModelSEED/MicrobiomeNotebooks): Porphyrin and chlorophyll metabolism
Organism: Anaerostipes caccae L1-92
36 reactions and 23 genes.
The model file names no subsystems; reactions are grouped by the subsystem or pathway that their identifiers have in BiGG, VMH, KEGG or MetaCyc, so a group may be only a fragment of its pathway.

1. S-Adenosyl-L-methionine:precorrin-4 C20-methyltransferase (rxn02775_c0), EC 2.1.1.130
   S-Adenosyl-L-methionine + Precorrin 2 <-> S-Adenosyl-homocysteine + H+ + Precorrin 3A  (cytosol)
   Genes: KCEMEB_08610

2. cobalt-precorrin-4 methyltransferase (rxn04048_c0), EC 2.1.1.133
   S-Adenosyl-L-methionine + Cobalt-precorrin 4 <-> S-Adenosyl-homocysteine + H+ + Cobalt-precorrin 5  (cytosol)
   Genes: KCEMEB_08615

3. S-adenosyl-L-methionine:precorrin-4 C11 methyltransferase (rxn03514_c0), EC 2.1.1.133
   S-Adenosyl-L-methionine + Precorrin 4 <-> S-Adenosyl-homocysteine + H+ + Precorrin 5  (cytosol)
   Genes: KCEMEB_08615

4. S-adenosyl-L-methionine:cobalt-precorrin-5B (C1)-methyltransferase (rxn07587_c0), EC 2.1.1.195
   S-Adenosyl-L-methionine + Cobalt-precorrin 5B <-> S-Adenosyl-homocysteine + H+ + Cobalt-precorrin 6  (cytosol)
   Genes: KCEMEB_08605

5. S-Adenosyl-L-methionine:precorrin-3B C17-methyltransferase (rxn03513_c0), EC 2.1.1.131
   S-Adenosyl-L-methionine + Precorrin 3B <-> S-Adenosyl-homocysteine + 2 H+ + Precorrin 4  (cytosol)
   Genes: KCEMEB_08625

6. precorrin-3B C17-methyltransferase (rxn04047_c0), EC 2.1.1.131
   S-Adenosyl-L-methionine + Cobalt-precorrin 3 <-> S-Adenosyl-homocysteine + Cobalt-precorrin 4  (cytosol)
   Genes: KCEMEB_08625

7. rxn07588 (rxn07588_c0), EC 2.1.1.-, 2.1.1.132
   S-Adenosyl-L-methionine + Cobalt-precorrin 6B <-> S-Adenosyl-homocysteine + H+ + Cobalt-precorrin 7  (cytosol)
   Genes: KCEMEB_08630

8. S-adenosyl-L-methionine:cobalt-factor-II C20-methyltransferase (rxn14270_c0), EC 2.1.1.151
   S-Adenosyl-L-methionine + Cobalt-precorrin 2 <-> S-Adenosyl-homocysteine + H+ + Cobalt-factor III  (cytosol)
   Genes: KCEMEB_08610

9. S-adenosyl-L-methionine:precorrin-7 C15-methyltransferase (C-12-decarboxylating) (rxn07589_c0), EC 2.1.1.196
   S-Adenosyl-L-methionine + Cobalt-precorrin 7 -> CO2 + S-Adenosyl-homocysteine + Cobalt-precorrin 8  (cytosol)
   Genes: KCEMEB_08630

10. precorrin-8X methylmutase (rxn04052_c0), EC 5.4.1.2, 5.4.99.60
   2 H+ + Cobalt-precorrin 8 <-> Cobyrinate  (cytosol)
   Genes: KCEMEB_08680

11. cobyrinate:L-glutamine amido-ligase (ADP-forming) (rxn06979_c0), EC 6.3.5.11
   2 H2O + 2 ATP + 2 L-Glutamine + Cobyrinate -> 2 ADP + 2 Phosphate + 2 L-Glutamate + 2 H+ + Cob(II)yrinate diamide  (cytosol)
   Genes: KCEMEB_08635

12. S-adenosyl-L-methionine:cobalt-precorrin-7 C5-methyltransferase (rxn39860_c0), EC 2.1.1.289
   S-Adenosyl-L-methionine + Cobalt-precorrin 7 -> S-Adenosyl-homocysteine + H+ + Cobalt-precorrin 8  (cytosol)
   Genes: KCEMEB_08630

13. precorrin-6A reductase (rxn04050_c0), EC 1.3.1.54
   NADPH + H+ + Cobalt-precorrin 6 <-> NADP + Cobalt-precorrin 6B  (cytosol)
   Genes: KCEMEB_08630

14. cobalt-precorrin 5A acylhydrolase (rxn07586_c0), EC 3.7.1.12
   H2O + Cobalt-precorrin 5 <-> Acetaldehyde + Cobalt-precorrin 5B  (cytosol)
   Genes: KCEMEB_08620 or KCEMEB_08620

15. ATP:cob(I)yrinic acid-a,c-diamide Cobeta-adenosyltransferase (rxn03535_c0), EC 2.5.1.17
   ATP + H+ + Cob(I)yrinate diamide -> Triphosphate + Adenosyl cobyrinate diamide  (cytosol)
   Genes: KCEMEB_12990

16. ATP:cob(I)alamin Co-beta-adenosyltransferase (rxn01084_c0), EC 2.5.1.17
   ATP + Cbl <-> Calomide + Triphosphate  (cytosol)
   Genes: KCEMEB_12990

17. Adenosylcobalamin 5'-phosphate synthase (rxn03538_c0), EC 2.7.8.26
   alpha-Ribazole + Adenosylcobinamide-GDP <-> H+ + GMP + Calomide  (cytosol)
   Genes: KCEMEB_08650

18. adenosylcobyric acid synthase (glutamine-hydrolysing) (rxn03540_c0), EC 6.3.5.10
   4 H2O + 4 ATP + 4 L-Glutamine + Adenosyl cobyrinate diamide -> 4 ADP + 4 Phosphate + 4 L-Glutamate + 4 H+ + Adenosylcobyric acid  (cytosol)
   Genes: KCEMEB_08675

19. adenosylcobyric acid:(R)-1-aminopropan-2-yl phosphate ligase (rxn04384_c0), EC 6.3.1.10
   ATP + (R)-1-Aminopropan-2-yl phosphate + Adenosylcobyric acid -> ADP + Phosphate + H+ + Adenosyl cobinamide phosphate  (cytosol)
   Genes: KCEMEB_08665

20. Adenosyl cobinamide phosphate guanyltransferase (rxn03537_c0), EC 2.7.7.62
   GTP + Adenosyl cobinamide phosphate -> PPi + H+ + Adenosylcobinamide-GDP  (cytosol)
   Genes: KCEMEB_08645

21. adenosylcobyric acid:(R)-1-aminopropan-2-ol ligase (ADP-forming) (rxn05054_c0), EC 6.3.1.10
   ATP + 1-Aminopropan-2-ol + Adenosylcobyric acid -> ADP + Phosphate + H+ + Adenosyl cobinamide  (cytosol)
   Genes: KCEMEB_08665

22. Adenosyl cobinamide kinase (rxn03536_c0), EC 2.7.1.156
   ATP + Adenosyl cobinamide -> ADP + H+ + Adenosyl cobinamide phosphate  (cytosol)
   Genes: KCEMEB_08645 or KCEMEB_08655

23. rxn04413 (rxn04413_c0), EC 2.7.1.156
   GTP + Adenosyl cobinamide -> GDP + H+ + Adenosyl cobinamide phosphate  (cytosol)
   Genes: KCEMEB_08645 or KCEMEB_08655

24. 5-aminolevulinate hydro-lyase (adding 5-aminolevulinate and cyclizing; porphobilinogen-forming) (rxn00029_c0), EC 4.2.1.24
   2 5-Aminolevulinate -> 2 H2O + H+ + Porphobilinogen  (cytosol)
   Genes: KCEMEB_08595

25. porphobilinogen:(4-[2-carboxyethyl]-3-[carboxymethyl]pyrrol-2-yl)methyltransferase (hydrolysing) (rxn00060_c0), EC 2.5.1.61, 4.3.1.8
   H2O + 4 Porphobilinogen -> 4 NH3 + Hydroxymethylbilane  (cytosol)
   Genes: KCEMEB_08590

26. Hydroxymethylbilane hydro-lyase(cyclizing) (rxn02264_c0), EC 4.2.1.75
   Hydroxymethylbilane <-> H2O + UroporphyrinogenIII  (cytosol)
   Genes: KCEMEB_08820

27. S-Adenosyl-L-methionine:uroporphyrin-III C-methyltransferase (rxn02774_c0), EC 1.3.1.76
   NAD + Precorrin 2 <-> NADH + 2 H+ + Sirohydrochlorin  (cytosol)
   Genes: KCEMEB_08585

28. sirohydrochlorin cobalt-lyase (rxn04045_c0), EC 4.99.1.3
   Co2+ + Sirohydrochlorin <-> 2 H+ + Cobalt-precorrin 2  (cytosol)
   Genes: KCEMEB_08795 or KCEMEB_08795

29. S-Adenosyl-L-methionine:uroporphyrin-III C-methyltransferase (rxn02056_c0), EC 4.99.1.4
   2 H+ + Siroheme <-> Sirohydrochlorin + Fe2+  (cytosol)
   Genes: KCEMEB_08585

30. L-threonine-O-3-phosphate carboxy-lyase (rxn04385_c0), EC 4.1.1.81
   H+ + L-Threonine phosphate -> CO2 + (R)-1-Aminopropan-2-yl phosphate  (cytosol)
   Genes: KCEMEB_08670

31. (S)-4-Amino-5-oxopentanoate 4,5-aminomutase (rxn01629_c0), EC 5.4.3.8
   5-Aminolevulinate <-> L-Glutamate1-semialdehyde  (cytosol)
   Genes: KCEMEB_08600 or KCEMEB_16545

32. ATP:cobinamide Cobeta-adenosyltransferase (rxn05029_c0), EC 2.5.1.17
   ATP + H+ + Cobinamide -> Triphosphate + Adenosyl cobinamide  (cytosol)
   Genes: KCEMEB_12990

33. Nicotinate-nucleotide:dimethylbenzimidazole phospho-D-ribosyltransferase (rxn02897_c0), EC 2.4.2.21
   Nicotinate ribonucleotide + Dimethylbenzimidazole <-> H+ + Niacin + alpha-Ribazole 5'-phosphate  (cytosol)
   Genes: KCEMEB_08640

34. alpha-ribazole 5-phosphate phosphatase (rxn03150_c0), EC 3.1.3.73
   H2O + alpha-Ribazole 5'-phosphate -> Phosphate + alpha-Ribazole  (cytosol)

35. Precorrin 8X 11,12-methylmutase (rxn03512_c0), EC 5.4.1.2, 5.4.99.61
   3 H+ + Precorrin 8 <-> Hydrogenobyrinate  (cytosol)
   Genes: KCEMEB_08680

36. precorrin-6Y:NADP+ oxidoreductase (rxn03492_c0), EC 1.3.1.54
   NADP + Precorrin 6B <-> NADPH + H+ + Precorrin 6A  (cytosol)
   Genes: KCEMEB_08630

Genes: KCEMEB_08615, KCEMEB_08665, KCEMEB_08610, KCEMEB_08590, KCEMEB_08820, KCEMEB_12990, KCEMEB_08595, KCEMEB_08585, KCEMEB_08670, KCEMEB_08645, KCEMEB_08655, KCEMEB_08600, KCEMEB_16545, KCEMEB_08675, KCEMEB_08680, KCEMEB_08620, KCEMEB_08795, KCEMEB_08605, KCEMEB_08650, KCEMEB_08625, KCEMEB_08635, KCEMEB_08640, KCEMEB_08630